A KEGG organism pathway
Organism: Dolichospermum sp. UHCC 0315A (Prokaryotes > Bacteria > Cyanobacteriota > Dolichospermum) (part 2 of 7)
The steps and any description are KEGG's general ones. This genome's genes are matched to them by orthology.

[Reaction sequence 9 (genes listed for only part of it)]
2. Isochorismate <=> 2-Succinyl-5-enolpyruvyl-6-hydroxy-3-cyclohexene-1-carboxylate. Isochorismate + 2-Oxoglutarate <=> 2-Succinyl-5-enolpyruvyl-6-hydroxy-3-cyclohexene-1-carboxylate + CO2 (R08165, EC 2.2.1.9). Catalysed by 2-succinyl-5-enolpyruvyl-6-hydroxy-3-cyclohexene-1-carboxylate synthase: menD (BMF77_00955).
3. 2-Succinyl-5-enolpyruvyl-6-hydroxy-3-cyclohexene-1-carboxylate <=> (1R,6R)-6-Hydroxy-2-succinylcyclohexa-2,4-diene-1-carboxylate. 2-Succinyl-5-enolpyruvyl-6-hydroxy-3-cyclohexene-1-carboxylate <=> (1R,6R)-6-Hydroxy-2-succinylcyclohexa-2,4-diene-1-carboxylate + Pyruvate (R08166, EC 4.2.99.20). Catalysed by 2-succinyl-6-hydroxy-2,4-cyclohexadiene-1-carboxylate synthase: menH (BMF77_01613).
4. (1R,6R)-6-Hydroxy-2-succinylcyclohexa-2,4-diene-1-carboxylate <=> 2-Succinylbenzoate. 2-Succinylbenzoate + H2O <=> (1R,6R)-6-Hydroxy-2-succinylcyclohexa-2,4-diene-1-carboxylate (R04031, EC 4.2.1.113). Catalysed by o-succinylbenzoate synthase: menC (BMF77_04486).
5. 2-Succinylbenzoate <=> 2-Succinylbenzoyl-CoA. ATP + 2-Succinylbenzoate + CoA <=> AMP + Diphosphate + 2-Succinylbenzoyl-CoA (R04030, EC 6.2.1.26). Catalysed by o-succinylbenzoate---CoA ligase: menE (BMF77_04489).
6. 2-Succinylbenzoyl-CoA <=> 1,4-Dihydroxy-2-naphthoyl-CoA. 2-Succinylbenzoyl-CoA <=> 1,4-Dihydroxy-2-naphthoyl-CoA + H2O (R07263, EC 4.1.3.36). Catalysed by naphthoate synthase: menB (BMF77_02313).
7. 1,4-Dihydroxy-2-naphthoyl-CoA <=> 1,4-Dihydroxy-2-naphthoate. 1,4-Dihydroxy-2-naphthoyl-CoA + H2O <=> 1,4-Dihydroxy-2-naphthoate + CoA (R07262, EC 3.1.2.28). Catalysed by 1,4-dihydroxy-2-naphthoyl-CoA hydrolase: BMF77_04490.
8. 1,4-Dihydroxy-2-naphthoate <=> 2-Carboxy-1,4-naphthoquinone. Reaction R12254. No gene is listed for this step.
9. 2-Carboxy-1,4-naphthoquinone + Phytyl diphosphate <=> 2-Phytyl-1,4-naphthoquinone. Phytyl diphosphate + 2-Carboxy-1,4-naphthoquinone <=> 2-Phytyl-1,4-naphthoquinone + Diphosphate + CO2 (R12255, EC 2.5.1.130). Catalysed by 2-carboxy-1,4-naphthoquinone phytyltransferase: menA (BMF77_04485).
10. 2-Phytyl-1,4-naphthoquinone <=> Demethylphylloquinol. 2-Phytyl-1,4-naphthoquinone + NADPH + H+ <=> Demethylphylloquinol + NADP+ (R11061, EC 1.6.5.12). Catalysed by demethylphylloquinone reductase: ndh (BMF77_01764).
11. Demethylphylloquinol <=> Phylloquinol. Demethylphylloquinol + S-Adenosyl-L-methionine <=> Phylloquinol + S-Adenosyl-L-homocysteine (R04994, EC 2.1.1.329). Catalysed by demethylphylloquinol methyltransferase: menG_1 (BMF77_00341).

[Reaction sequence 10]
1. D-Glyceraldehyde 3-phosphate + Pyruvate <=> 1-Deoxy-D-xylulose 5-phosphate. Pyruvate + D-Glyceraldehyde 3-phosphate <=> 1-Deoxy-D-xylulose 5-phosphate + CO2 (R05636, EC 2.2.1.7). Catalysed by 1-deoxy-D-xylulose-5-phosphate synthase: dxs (BMF77_02006).
2. 1-Deoxy-D-xylulose 5-phosphate <=> 2-C-Methyl-D-erythritol 4-phosphate. 2-C-Methyl-D-erythritol 4-phosphate + NADP+ <=> 1-Deoxy-D-xylulose 5-phosphate + NADPH + H+ (R05688, EC 1.1.1.267). Catalysed by 1-deoxy-D-xylulose-5-phosphate reductoisomerase: dxr (BMF77_02677).
3. 2-C-Methyl-D-erythritol 4-phosphate <=> 4-(Cytidine 5'-diphospho)-2-C-methyl-D-erythritol. 2-C-Methyl-D-erythritol 4-phosphate + CTP <=> 4-(Cytidine 5'-diphospho)-2-C-methyl-D-erythritol + Diphosphate (R05633, EC 2.7.7.60). Catalysed by 2-C-methyl-D-erythritol 4-phosphate cytidylyltransferase: ispD (BMF77_03554).
4. 4-(Cytidine 5'-diphospho)-2-C-methyl-D-erythritol <=> 2-Phospho-4-(cytidine 5'-diphospho)-2-C-methyl-D-erythritol. 4-(Cytidine 5'-diphospho)-2-C-methyl-D-erythritol + ATP <=> 2-Phospho-4-(cytidine 5'-diphospho)-2-C-methyl-D-erythritol + ADP (R05634, EC 2.7.1.148). Catalysed by 4-diphosphocytidyl-2-C-methyl-D-erythritol kinase: ispE (BMF77_03725).
5. 2-Phospho-4-(cytidine 5'-diphospho)-2-C-methyl-D-erythritol <=> 2-C-Methyl-D-erythritol 2,4-cyclodiphosphate. 2-Phospho-4-(cytidine 5'-diphospho)-2-C-methyl-D-erythritol <=> 2-C-Methyl-D-erythritol 2,4-cyclodiphosphate + CMP (R05637, EC 4.6.1.12). Catalysed by 2-C-methyl-D-erythritol 2,4-cyclodiphosphate synthase: ispF (BMF77_00505).
6. 2-C-Methyl-D-erythritol 2,4-cyclodiphosphate <=> 1-Hydroxy-2-methyl-2-butenyl 4-diphosphate. 2-C-Methyl-D-erythritol 2,4-cyclodiphosphate + 2 Reduced ferredoxin <=> 1-Hydroxy-2-methyl-2-butenyl 4-diphosphate + H2O + 2 Oxidized ferredoxin (R08689, EC 1.17.7.1). Catalysed by (E)-4-hydroxy-3-methylbut-2-enyl-diphosphate synthase: ispG (BMF77_02483). Alternatively: 1-Hydroxy-2-methyl-2-butenyl 4-diphosphate + H2O + Oxidized flavodoxin <=> 2-C-Methyl-D-erythritol 2,4-cyclodiphosphate + Reduced flavodoxin (R10859, EC 1.17.7.3). Catalysed by (E)-4-hydroxy-3-methylbut-2-enyl-diphosphate synthase: ispG.
7. 1-Hydroxy-2-methyl-2-butenyl 4-diphosphate <=> Isopentenyl diphosphate. 1-Hydroxy-2-methyl-2-butenyl 4-diphosphate + 2 Reduced ferredoxin + 2 H+ <=> Isopentenyl diphosphate + 2 Oxidized ferredoxin + H2O (R05884, EC 1.17.7.4). Catalysed by 4-hydroxy-3-methylbut-2-en-1-yl diphosphate reductase: ispH (BMF77_01609).
8. Isopentenyl diphosphate <=> Dimethylallyl diphosphate (R01123, EC 5.3.3.2). Catalysed by isopentenyl-diphosphate Delta-isomerase: fni (BMF77_01850).

[Reaction sequence 11]
1. L-Aspartate <=> 4-Phospho-L-aspartate. ATP + L-Aspartate <=> ADP + 4-Phospho-L-aspartate (R00480, EC 2.7.2.4). Catalysed by aspartate kinase: lysC (BMF77_02139).
2. 4-Phospho-L-aspartate <=> L-Aspartate 4-semialdehyde. L-Aspartate 4-semialdehyde + Orthophosphate + NADP+ <=> 4-Phospho-L-aspartate + NADPH + H+ (R02291, EC 1.2.1.11). Catalysed by aspartate-semialdehyde dehydrogenase: asd2 (BMF77_02763).
3. L-Aspartate 4-semialdehyde <=> (2S,4S)-4-Hydroxy-2,3,4,5-tetrahydrodipicolinate. L-Aspartate 4-semialdehyde + Pyruvate <=> (2S,4S)-4-Hydroxy-2,3,4,5-tetrahydrodipicolinate + H2O (R10147, EC 4.3.3.7). Catalysed by 4-hydroxy-tetrahydrodipicolinate synthase: dapA (BMF77_02765).
4. (2S,4S)-4-Hydroxy-2,3,4,5-tetrahydrodipicolinate <=> 2,3,4,5-Tetrahydrodipicolinate. 2,3,4,5-Tetrahydrodipicolinate + NAD+ + H2O <=> (2S,4S)-4-Hydroxy-2,3,4,5-tetrahydrodipicolinate + NADH + H+ (R04198, EC 1.17.1.8). Catalysed by 4-hydroxy-tetrahydrodipicolinate reductase: dapB (BMF77_00728). Alternatively: 2,3,4,5-Tetrahydrodipicolinate + NADP+ + H2O <=> (2S,4S)-4-Hydroxy-2,3,4,5-tetrahydrodipicolinate + NADPH + H+ (R04199, EC 1.17.1.8). Catalysed by 4-hydroxy-tetrahydrodipicolinate reductase: dapB.
5. 2,3,4,5-Tetrahydrodipicolinate <=> LL-2,6-Diaminoheptanedioate. LL-2,6-Diaminoheptanedioate + 2-Oxoglutarate <=> 2,3,4,5-Tetrahydrodipicolinate + L-Glutamate + H2O (R07613, EC 2.6.1.83). Catalysed by LL-diaminopimelate aminotransferase: dapL_1 (BMF77_01073), dapL_3 (BMF77_04313).
6. LL-2,6-Diaminoheptanedioate <=> meso-2,6-Diaminoheptanedioate (R02735, EC 5.1.1.7). Catalysed by diaminopimelate epimerase: dapF (BMF77_01423).
7. meso-2,6-Diaminoheptanedioate <=> L-Lysine. meso-2,6-Diaminoheptanedioate <=> L-Lysine + CO2 (R00451, EC 4.1.1.20). Catalysed by diaminopimelate decarboxylase: lysA (BMF77_02944).

[Reaction sequence 12]
1. GTP <=> Formamidopyrimidine nucleoside triphosphate. GTP + H2O <=> Formamidopyrimidine nucleoside triphosphate (R00428, EC 3.5.4.16). Catalysed by GTP cyclohydrolase IA: folE_1 (BMF77_01501), folE_2 (BMF77_02268).
2. Formamidopyrimidine nucleoside triphosphate <=> 2,5-Diaminopyrimidine nucleoside triphosphate. Formamidopyrimidine nucleoside triphosphate + H2O <=> 2,5-Diaminopyrimidine nucleoside triphosphate + Formate (R05046, EC 3.5.4.16). Catalysed by GTP cyclohydrolase IA: folE_1, folE_2.
3. 2,5-Diaminopyrimidine nucleoside triphosphate <=> 2,5-Diamino-6-(5'-triphosphoryl-3',4'-trihydroxy-2'-oxopentyl)-amino-4-oxopyrimidine (R05048, EC 3.5.4.16). Catalysed by GTP cyclohydrolase IA: folE_1, folE_2.
4. 2,5-Diamino-6-(5'-triphosphoryl-3',4'-trihydroxy-2'-oxopentyl)-amino-4-oxopyrimidine <=> 7,8-Dihydroneopterin 3'-triphosphate. 7,8-Dihydroneopterin 3'-triphosphate + H2O <=> 2,5-Diamino-6-(5'-triphosphoryl-3',4'-trihydroxy-2'-oxopentyl)-amino-4-oxopyrimidine (R04639, EC 3.5.4.16). Catalysed by GTP cyclohydrolase IA: folE_1, folE_2.
5. 7,8-Dihydroneopterin 3'-triphosphate <=> 6-Carboxy-5,6,7,8-tetrahydropterin. 7,8-Dihydroneopterin 3'-triphosphate + H2O <=> 6-Carboxy-5,6,7,8-tetrahydropterin + Acetaldehyde + Triphosphate (R09959, EC 4.1.2.50). Catalysed by 6-pyruvoyltetrahydropterin/6-carboxytetrahydropterin synthase: queD_1 (BMF77_00778), queD_2 (BMF77_03951).
6. 6-Carboxy-5,6,7,8-tetrahydropterin <=> 7-Carboxy-7-carbaguanine. 6-Carboxy-5,6,7,8-tetrahydropterin <=> 7-Carboxy-7-carbaguanine + Ammonia (R10002, EC 4.3.99.3). Catalysed by 7-carboxy-7-deazaguanine synthase: queE (BMF77_03950).
7. 7-Carboxy-7-carbaguanine <=> 7-Cyano-7-carbaguanine. 2 ATP + Ammonia + 7-Carboxy-7-carbaguanine <=> 2 AMP + 2 Diphosphate + 7-Cyano-7-carbaguanine (R09978, EC 6.3.4.20). Catalysed by 7-cyano-7-deazaguanine synthase: queC (BMF77_04737).
8. 7-Cyano-7-carbaguanine <=> 7-Aminomethyl-7-carbaguanine. 7-Aminomethyl-7-carbaguanine + 2 NADP+ <=> 7-Cyano-7-carbaguanine + 2 NADPH + 2 H+ (R07605, EC 1.7.1.13). Catalysed by 7-cyano-7-deazaguanine reductase: queF (BMF77_04319).

[Reaction sequence 13]
1. Oxaloacetate + Acetyl-CoA <=> Citrate. Citrate + CoA <=> Acetyl-CoA + H2O + Oxaloacetate (R00351, EC 2.3.3.5). Catalysed by 2-methylcitrate synthase: gltA (BMF77_00458).
2. Citrate <=> Isocitrate. Citrate <=> cis-Aconitate + H2O (R01325, EC 4.2.1.3). Catalysed by aconitate hydratase 2 / 2-methylisocitrate dehydratase: acnB (BMF77_01051). Then: Isocitrate <=> cis-Aconitate + H2O (R01900, EC 4.2.1.3). Catalysed by aconitate hydratase 2 / 2-methylisocitrate dehydratase: acnB. Alternatively: Citrate <=> Isocitrate (R01324, EC 4.2.1.3). Catalysed by aconitate hydratase 2 / 2-methylisocitrate dehydratase: acnB.
3. Isocitrate <=> 2-Oxoglutarate. Isocitrate + NADP+ <=> Oxalosuccinate + NADPH + H+ (R01899, EC 1.1.1.42). Catalysed by isocitrate dehydrogenase: icd (BMF77_02546). Then: Oxalosuccinate <=> 2-Oxoglutarate + CO2 (R00268, EC 1.1.1.42). Catalysed by isocitrate dehydrogenase: icd. Alternatively: Isocitrate + NADP+ <=> 2-Oxoglutarate + CO2 + NADPH + H+ (R00267, EC 1.1.1.42). Catalysed by isocitrate dehydrogenase: icd.

[Reaction sequence 14]
1. D-Fructose 6-phosphate <=> D-Glucosamine 6-phosphate. L-Glutamine + D-Fructose 6-phosphate <=> L-Glutamate + D-Glucosamine 6-phosphate (R00768, EC 2.6.1.16). Catalysed by glutamine---fructose-6-phosphate transaminase (isomerizing): glmS (BMF77_00442).
2. D-Glucosamine 6-phosphate <=> alpha-D-Glucosamine 1-phosphate. alpha-D-Glucosamine 1-phosphate <=> D-Glucosamine 6-phosphate (R02060, EC 5.4.2.10). Catalysed by phosphoglucosamine mutase: glmM_1 (BMF77_03297).
3. alpha-D-Glucosamine 1-phosphate <=> N-Acetyl-alpha-D-glucosamine 1-phosphate. Acetyl-CoA + alpha-D-Glucosamine 1-phosphate <=> CoA + N-Acetyl-alpha-D-glucosamine 1-phosphate (R05332, EC 2.3.1.157). Catalysed by bifunctional UDP-N-acetylglucosamine pyrophosphorylase / glucosamine-1-phosphate N-acetyltransferase: glmU (BMF77_04376).
4. N-Acetyl-alpha-D-glucosamine 1-phosphate <=> UDP-N-acetyl-alpha-D-glucosamine. UTP + N-Acetyl-alpha-D-glucosamine 1-phosphate <=> Diphosphate + UDP-N-acetyl-alpha-D-glucosamine (R00416, EC 2.7.7.23). Catalysed by bifunctional UDP-N-acetylglucosamine pyrophosphorylase / glucosamine-1-phosphate N-acetyltransferase: glmU.
5. UDP-N-acetyl-alpha-D-glucosamine <=> UDP-N-acetyl-3-(1-carboxyvinyl)-D-glucosamine. Phosphoenolpyruvate + UDP-N-acetyl-alpha-D-glucosamine <=> UDP-N-acetyl-3-(1-carboxyvinyl)-D-glucosamine + Orthophosphate (R00660, EC 2.5.1.7). Catalysed by UDP-N-acetylglucosamine 1-carboxyvinyltransferase: murAA (BMF77_01225).
6. UDP-N-acetyl-3-(1-carboxyvinyl)-D-glucosamine <=> UDP-N-acetylmuramate. UDP-N-acetylmuramate + NAD+ <=> UDP-N-acetyl-3-(1-carboxyvinyl)-D-glucosamine + NADH + H+ (R03191, EC 1.3.1.98). Catalysed by UDP-N-acetylmuramate dehydrogenase: murB (BMF77_04215). Alternatively: UDP-N-acetylmuramate + NADP+ <=> UDP-N-acetyl-3-(1-carboxyvinyl)-D-glucosamine + NADPH + H+ (R03192, EC 1.3.1.98). Catalysed by UDP-N-acetylmuramate dehydrogenase: murB.

[Reaction sequence 15]
1. Chorismate <=> Anthranilate. Chorismate + Ammonia <=> Anthranilate + Pyruvate + H2O (R00985, EC 4.1.3.27). Catalysed by anthranilate synthase component I: trpE_2 (BMF77_04276); anthranilate synthase component II: pabA (BMF77_03466). Alternatively: Chorismate + L-Glutamine <=> Anthranilate + Pyruvate + L-Glutamate (R00986, EC 4.1.3.27). Catalysed by anthranilate synthase component I: trpE_2; anthranilate synthase component II: pabA.
2. Anthranilate <=> N-(5-Phospho-D-ribosyl)anthranilate. N-(5-Phospho-D-ribosyl)anthranilate + Diphosphate <=> Anthranilate + 5-Phospho-alpha-D-ribose 1-diphosphate (R01073, EC 2.4.2.18). Catalysed by anthranilate phosphoribosyltransferase: trpD2 (BMF77_02543).
3. N-(5-Phospho-D-ribosyl)anthranilate <=> 1-(2-Carboxyphenylamino)-1-deoxy-D-ribulose 5-phosphate (R03509, EC 5.3.1.24). Catalysed by phosphoribosylanthranilate isomerase: trpF (BMF77_02269).
4. 1-(2-Carboxyphenylamino)-1-deoxy-D-ribulose 5-phosphate <=> Indoleglycerol phosphate. 1-(2-Carboxyphenylamino)-1-deoxy-D-ribulose 5-phosphate <=> Indoleglycerol phosphate + CO2 + H2O (R03508, EC 4.1.1.48). Catalysed by indole-3-glycerol phosphate synthase: trpC_1 (BMF77_03181), trpC_2 (BMF77_03755).
5. Indoleglycerol phosphate <=> L-Tryptophan. L-Serine + Indoleglycerol phosphate <=> L-Tryptophan + D-Glyceraldehyde 3-phosphate + H2O (R02722, EC 4.2.1.20). Catalysed by tryptophan synthase alpha chain: trpA (BMF77_01442); tryptophan synthase beta chain: trpB (BMF77_02806).

[Reaction sequence 16]
1. L-Aspartate <=> 4-Phospho-L-aspartate. Reaction R00480 (lysC), as in step 1 of reaction sequence 11.
2. 4-Phospho-L-aspartate <=> L-Aspartate 4-semialdehyde. Reaction R02291 (asd2), as in step 2 of reaction sequence 11.
3. L-Aspartate 4-semialdehyde <=> L-Homoserine. L-Homoserine + NAD+ <=> L-Aspartate 4-semialdehyde + NADH + H+ (R01773, EC 1.1.1.3). Catalysed by homoserine dehydrogenase: hom (BMF77_00361). Alternatively: L-Homoserine + NADP+ <=> L-Aspartate 4-semialdehyde + NADPH + H+ (R01775, EC 1.1.1.3). Catalysed by homoserine dehydrogenase: hom.
4. L-Homoserine <=> O-Phospho-L-homoserine. ATP + L-Homoserine <=> ADP + O-Phospho-L-homoserine (R01771, EC 2.7.1.39). Catalysed by homoserine kinase: thrB (BMF77_03457).
5. O-Phospho-L-homoserine <=> L-Threonine. O-Phospho-L-homoserine + H2O <=> L-Threonine + Orthophosphate (R01466, EC 4.2.3.1). Catalysed by threonine synthase: thrC_1 (BMF77_00312), thrC_2 (BMF77_00948).

[Reaction sequence 17]
1. Ammonia <=> L-Glutamine. ATP + L-Glutamate + Ammonia <=> ADP + Orthophosphate + L-Glutamine (R00253, EC 6.3.1.2). Catalysed by glutamine synthetase: glnA (BMF77_04236).
2. L-Glutamine <=> Carbamoyl phosphate. 2 ATP + L-Glutamine + HCO3- + H2O <=> 2 ADP + Orthophosphate + L-Glutamate + Carbamoyl phosphate (R00575, EC 6.3.5.5). Catalysed by carbamoyl-phosphate synthase large subunit: carB (BMF77_03207); carbamoyl-phosphate synthase small subunit: carA (BMF77_02539).
3. Carbamoyl phosphate <=> L-Citrulline. Carbamoyl phosphate + L-Ornithine <=> Orthophosphate + L-Citrulline (R01398, EC 2.1.3.3). Catalysed by ornithine carbamoyltransferase: argF (BMF77_01626).
4. L-Citrulline <=> N-(L-Arginino)succinate. ATP + L-Citrulline + L-Aspartate <=> AMP + Diphosphate + N-(L-Arginino)succinate (R01954, EC 6.3.4.5). Catalysed by argininosuccinate synthase: argG (BMF77_04761).
5. N-(L-Arginino)succinate <=> L-Arginine. N-(L-Arginino)succinate <=> Fumarate + L-Arginine (R01086, EC 4.3.2.1). Catalysed by argininosuccinate lyase: argH (BMF77_00499).
6. L-Arginine <=> CO2 + Ammonia. L-Arginine + 2 H2O <=> L-Ornithine + CO2 + 2 Ammonia (R13308, EC 3.5.3.27). Catalysed by arginine dihydrolase / ornithine cyclodeaminase: BMF77_03291.

[Reaction sequence 18]
1. L-Glutamate <=> N-Acetyl-L-glutamate. Acetyl-CoA + L-Glutamate <=> CoA + N-Acetyl-L-glutamate (R00259, EC 2.3.1.1). Catalysed by glutamate N-acetyltransferase / amino-acid N-acetyltransferase: argJ (BMF77_04243).
2. N-Acetyl-L-glutamate <=> N-Acetyl-L-glutamate 5-phosphate. ATP + N-Acetyl-L-glutamate <=> ADP + N-Acetyl-L-glutamate 5-phosphate (R02649, EC 2.7.2.8). Catalysed by acetylglutamate kinase: argB (BMF77_01870).
3. N-Acetyl-L-glutamate 5-phosphate <=> N-Acetyl-L-glutamate 5-semialdehyde. N-Acetyl-L-glutamate 5-semialdehyde + Orthophosphate + NADP+ <=> N-Acetyl-L-glutamate 5-phosphate + NADPH + H+ (R03443, EC 1.2.1.38). Catalysed by N-acetyl-gamma-glutamyl-phosphate reductase: argC (BMF77_00384).
4. N-Acetyl-L-glutamate 5-semialdehyde <=> N-Acetylornithine. N-Acetylornithine + 2-Oxoglutarate <=> N-Acetyl-L-glutamate 5-semialdehyde + L-Glutamate (R02283, EC 2.6.1.11). Catalysed by acetylornithine/N-succinyldiaminopimelate aminotransferase: argD (BMF77_02356).
5. N-Acetylornithine <=> L-Ornithine. N-Acetylornithine + L-Glutamate <=> L-Ornithine + N-Acetyl-L-glutamate (R02282, EC 2.3.1.35). Catalysed by glutamate N-acetyltransferase / amino-acid N-acetyltransferase: argJ.

[Reaction sequence 19]
1. IMP <=> Xanthosine 5'-phosphate. IMP + NAD+ + H2O <=> Xanthosine 5'-phosphate + NADH + H+ (R01130, EC 1.1.1.205). Catalysed by IMP dehydrogenase: BMF77_00748.
2. Xanthosine 5'-phosphate <=> GMP. ATP + Xanthosine 5'-phosphate + Ammonia <=> AMP + Diphosphate + GMP (R01230, EC 6.3.5.2). Catalysed by GMP synthase (glutamine-hydrolysing): guaA (BMF77_03881). Alternatively: ATP + Xanthosine 5'-phosphate + L-Glutamine + H2O <=> AMP + Diphosphate + GMP + L-Glutamate (R01231, EC 6.3.5.2). Catalysed by GMP synthase (glutamine-hydrolysing): guaA.
3. GMP <=> GDP. ATP + GMP <=> ADP + GDP (R00332, EC 2.7.4.8). Catalysed by guanylate kinase: gmk (BMF77_03536).
4. GDP <=> GTP. ATP + GDP <=> ADP + GTP (R00330, EC 2.7.4.6). Catalysed by nucleoside-diphosphate kinase: ndk (BMF77_00247).

[Reaction sequence 20]
1. UMP <=> UDP. ATP + UMP <=> ADP + UDP (R00158, EC 2.7.4.22). Catalysed by uridylate kinase: pyrH (BMF77_01901).
2. UDP <=> UTP. ATP + UDP <=> ADP + UTP (R00156, EC 2.7.4.6). Catalysed by nucleoside-diphosphate kinase: ndk.
3. UTP <=> CTP. ATP + UTP + Ammonia <=> ADP + Orthophosphate + CTP (R00571, EC 6.3.4.2). Catalysed by CTP synthase: pyrG (BMF77_03016). Alternatively: ATP + UTP + L-Glutamine + H2O <=> ADP + Orthophosphate + CTP + L-Glutamate (R00573, EC 6.3.4.2). Catalysed by CTP synthase: pyrG.
4. CTP <=> CDP. ATP + CDP <=> ADP + CTP (R00570, EC 2.7.4.6). Catalysed by nucleoside-diphosphate kinase: ndk.

[Reaction sequence 21]
1. L-Aspartate <=> Iminoaspartate. L-Aspartate + Oxygen <=> Iminoaspartate + Hydrogen peroxide (R00481, EC 1.4.3.16). Catalysed by L-aspartate oxidase: nadB (BMF77_00940).
2. Iminoaspartate <=> Quinolinate. Quinolinate + 2 H2O + Orthophosphate <=> Iminoaspartate + Glycerone phosphate (R04292, EC 2.5.1.72). Catalysed by quinolinate synthase: nadA (BMF77_00828).
3. Quinolinate <=> Nicotinate D-ribonucleotide. Nicotinate D-ribonucleotide + Diphosphate + CO2 <=> Quinolinate + 5-Phospho-alpha-D-ribose 1-diphosphate (R03348, EC 2.4.2.19). Catalysed by nicotinate-nucleotide pyrophosphorylase (carboxylating): nadC (BMF77_02304).
4. Nicotinate D-ribonucleotide <=> Deamino-NAD+. ATP + Nicotinate D-ribonucleotide <=> Diphosphate + Deamino-NAD+ (R03005, EC 2.7.7.18). Catalysed by nicotinate-nucleotide adenylyltransferase: nadD (BMF77_04165).
5. Deamino-NAD+ <=> NAD+. ATP + Deamino-NAD+ + L-Glutamine + H2O <=> AMP + Diphosphate + NAD+ + L-Glutamate (R00257, EC 6.3.5.1). Catalysed by NAD+ synthase (glutamine-hydrolysing): nadE_1 (BMF77_04167).

[Reaction sequence 22]
1. L-Valine <=> 3-Methyl-2-oxobutanoic acid. Reaction R01214 (ilvE_1), as in step 5 of reaction sequence 6.
2. 3-Methyl-2-oxobutanoic acid <=> 2-Dehydropantoate. 5,10-Methylenetetrahydrofolate + 3-Methyl-2-oxobutanoic acid + H2O <=> Tetrahydrofolate + 2-Dehydropantoate (R01226, EC 2.1.2.11). Catalysed by 3-methyl-2-oxobutanoate hydroxymethyltransferase: panB (BMF77_04345).
3. 2-Dehydropantoate <=> (R)-Pantoate. (R)-Pantoate + NADP+ <=> 2-Dehydropantoate + NADPH + H+ (R02472, EC 1.1.1.169). Catalysed by 2-dehydropantoate 2-reductase: BMF77_01595.
4. New starting compound: L-Aspartate <=> beta-Alanine. L-Aspartate <=> beta-Alanine + CO2 (R00489, EC 4.1.1.11). Catalysed by aspartate 1-decarboxylase: panD (BMF77_03974).
5. (R)-Pantoate + beta-Alanine <=> Pantothenate. ATP + (R)-Pantoate + beta-Alanine <=> AMP + Diphosphate + Pantothenate (R02473, EC 6.3.2.1). Catalysed by pantoate ligase / CMP/dCMP kinase: panC (BMF77_01126).

[Reaction sequence 23]
1. Pantothenate <=> D-4'-Phosphopantothenate. ATP + Pantothenate <=> ADP + D-4'-Phosphopantothenate (R03018, EC 2.7.1.33). Catalysed by type III pantothenate kinase: coaX (BMF77_01002).
2. D-4'-Phosphopantothenate <=> (R)-4'-Phosphopantothenoyl-L-cysteine. CTP + D-4'-Phosphopantothenate + L-Cysteine <=> CMP + Diphosphate + (R)-4'-Phosphopantothenoyl-L-cysteine (R04231, EC 6.3.2.5). Catalysed by phosphopantothenoylcysteine decarboxylase / phosphopantothenate---cysteine ligase: coaBC (BMF77_01110).
3. (R)-4'-Phosphopantothenoyl-L-cysteine <=> Pantetheine 4'-phosphate. (R)-4'-Phosphopantothenoyl-L-cysteine <=> Pantetheine 4'-phosphate + CO2 (R03269, EC 4.1.1.36). Catalysed by phosphopantothenoylcysteine decarboxylase / phosphopantothenate---cysteine ligase: coaBC.
4. Pantetheine 4'-phosphate <=> Dephospho-CoA. ATP + Pantetheine 4'-phosphate <=> Diphosphate + Dephospho-CoA (R03035, EC 2.7.7.3). Catalysed by pantetheine-phosphate adenylyltransferase: coaD (BMF77_02367).
5. Dephospho-CoA <=> CoA. ATP + Dephospho-CoA <=> ADP + CoA (R00130, EC 2.7.1.24). Catalysed by dephospho-CoA kinase: coaE (BMF77_04270).

[Reaction sequence 24]
1. GTP <=> (8S)-3',8-Cyclo-7,8-dihydroguanosine 5'-triphosphate. GTP + S-Adenosyl-L-methionine + Reduced acceptor <=> (8S)-3',8-Cyclo-7,8-dihydroguanosine 5'-triphosphate + 5'-Deoxyadenosine + L-Methionine + Acceptor (R09394, EC 4.1.99.22). Catalysed by GTP 3',8-cyclase: moaA (BMF77_02663).
2. (8S)-3',8-Cyclo-7,8-dihydroguanosine 5'-triphosphate <=> Precursor Z. (8S)-3',8-Cyclo-7,8-dihydroguanosine 5'-triphosphate + H2O <=> Precursor Z + Diphosphate (R11372, EC 4.6.1.17). Catalysed by cyclic pyranopterin monophosphate synthase: moaC (BMF77_02025).
3. Precursor Z <=> Molybdopterin. Precursor Z + 2 Thiocarboxy-[sulfur-carrier protein] <=> Molybdopterin + 2 Sulfur-carrier protein (R09395, EC 2.8.1.12). Catalysed by molybdopterin synthase catalytic subunit: moaE (BMF77_03826).
4. Molybdopterin <=> Adenylated molybdopterin. ATP + Molybdopterin <=> Diphosphate + Adenylated molybdopterin (R09726, EC 2.7.7.75). Catalysed by molybdopterin adenylyltransferase: moaB (BMF77_04569).
5. Adenylated molybdopterin <=> Molybdoenzyme molybdenum cofactor. Adenylated molybdopterin + Molybdate <=> Molybdoenzyme molybdenum cofactor + AMP + H2O (R09735, EC 2.10.1.1). Catalysed by molybdopterin molybdotransferase: moeA (BMF77_01390).

[Reaction sequence 25]
1. Pimeloyl-[acyl-carrier protein] <=> 8-Amino-7-oxononanoate. Pimeloyl-[acyl-carrier protein] + L-Alanine <=> 8-Amino-7-oxononanoate + Acyl-carrier protein + CO2 (R10124, EC 2.3.1.47). Catalysed by 8-amino-7-oxononanoate synthase: bioF (BMF77_04439).
2. New starting compound: Pimeloyl-CoA <=> 8-Amino-7-oxononanoate. Pimeloyl-CoA + L-Alanine <=> 8-Amino-7-oxononanoate + CoA + CO2 (R03210, EC 2.3.1.47). Catalysed by 8-amino-7-oxononanoate synthase: bioF.
3. 8-Amino-7-oxononanoate <=> 8-Amino-7-(carboxyamino)nonanoate. 8-Amino-7-oxononanoate + Protein lysine + CO2 <=> 8-Amino-7-(carboxyamino)nonanoate + [Protein]-(S)-2-amino-6-oxohexanoate (R12935, EC 2.6.1.121). Catalysed by 8-amino-7-oxononanoate carboxylating dehydrogenase: BMF77_03299.
4. 8-Amino-7-(carboxyamino)nonanoate <=> Dethiobiotin. 8-Amino-7-(carboxyamino)nonanoate + ATP <=> Dethiobiotin + ADP + Orthophosphate (R12934, EC 6.3.3.3). Catalysed by dethiobiotin synthetase: bioD1 (BMF77_03149).
5. Dethiobiotin <=> Biotin. Dethiobiotin + Sulfur donor + 2 S-Adenosyl-L-methionine + 2 e- + 2 H+ <=> Biotin + 2 L-Methionine + 2 5'-Deoxyadenosine (R01078, EC 2.8.1.6). Catalysed by biotin synthase: bioB (BMF77_03929).

[Reaction sequence 26]
1. IMP <=> N6-(1,2-Dicarboxyethyl)-AMP. GTP + IMP + L-Aspartate <=> GDP + Orthophosphate + N6-(1,2-Dicarboxyethyl)-AMP (R01135, EC 6.3.4.4). Catalysed by adenylosuccinate synthase: purA (BMF77_03372).
2. N6-(1,2-Dicarboxyethyl)-AMP <=> AMP. N6-(1,2-Dicarboxyethyl)-AMP <=> Fumarate + AMP (R01083, EC 4.3.2.2). Catalysed by adenylosuccinate lyase: purB.
3. AMP <=> ADP. ATP + AMP <=> 2 ADP (R00127, EC 2.7.4.3). Catalysed by adenylate kinase: adk_1 (BMF77_01590), adk_2 (BMF77_01862), adk_3 (BMF77_02227).
4. ADP <=> ATP. ATP + NDP <=> ADP + Nucleoside triphosphate (R00331, EC 2.7.4.6). Catalysed by nucleoside-diphosphate kinase: ndk.

[Reaction sequence 27]
1. Glycine + Lipoylprotein <=> [Protein]-S8-aminomethyldihydrolipoyllysine + CO2 (R03425, EC 1.4.4.2). Catalysed by glycine cleavage system P protein (glycine dehydrogenase): gcvP (BMF77_00934).
2. [Protein]-S8-aminomethyldihydrolipoyllysine + Tetrahydrofolate <=> Dihydrolipoylprotein + 5,10-Methylenetetrahydrofolate + Ammonia (R04125, EC 2.1.2.10). Catalysed by glycine cleavage system T protein (aminomethyltransferase): gcvT_1 (BMF77_00476).
3. Dihydrolipoylprotein <=> Lipoylprotein. Dihydrolipoylprotein + NAD+ <=> Lipoylprotein + NADH + H+ (R03815, EC 1.8.1.4). Catalysed by dihydrolipoyl dehydrogenase: lpdA (BMF77_03180).
4. From the substrate of step 2: Glycine + Tetrahydrofolate <=> Ammonia + 5,10-Methylenetetrahydrofolate. Glycine + Tetrahydrofolate + NAD+ <=> 5,10-Methylenetetrahydrofolate + Ammonia + CO2 + NADH + H+ (R01221, EC 1.4.1.27). Catalysed by glycine cleavage system P protein (glycine dehydrogenase): gcvP; dihydrolipoyl dehydrogenase: lpdA; glycine cleavage system T protein (aminomethyltransferase): gcvT_1; glycine cleavage system H protein: gcvH (BMF77_00477).

[Reaction sequence 28]
1. 3-Methyl-2-oxobutanoic acid + Acetyl-CoA <=> alpha-Isopropylmalate. alpha-Isopropylmalate + CoA <=> Acetyl-CoA + 3-Methyl-2-oxobutanoic acid + H2O (R01213, EC 2.3.3.13). Catalysed by 2-isopropylmalate synthase: leuA_1 (BMF77_02161), cimA (BMF77_02882).
2. alpha-Isopropylmalate => (2R,3S)-3-Isopropylmalate. alpha-Isopropylmalate <=> 2-Isopropylmaleate + H2O (R03968, EC 4.2.1.33). Catalysed by 3-isopropylmalate/(R)-2-methylmalate dehydratase large subunit: leuC (BMF77_03692); 3-isopropylmalate/(R)-2-methylmalate dehydratase small subunit: leuD1 (BMF77_03691). Then: (2R,3S)-3-Isopropylmalate <=> 2-Isopropylmaleate + H2O (R04001, EC 4.2.1.33). Catalysed by 3-isopropylmalate/(R)-2-methylmalate dehydratase large subunit: leuC; 3-isopropylmalate/(R)-2-methylmalate dehydratase small subunit: leuD1.
3. (2R,3S)-3-Isopropylmalate <=> 4-Methyl-2-oxopentanoate. (2R,3S)-3-Isopropylmalate + NAD+ <=> (2S)-2-Isopropyl-3-oxosuccinate + NADH + H+ (R04426, EC 1.1.1.85). Catalysed by 3-isopropylmalate dehydrogenase: leuB_1 (BMF77_01382). Then: 4-Methyl-2-oxopentanoate + CO2 <=> (2S)-2-Isopropyl-3-oxosuccinate (R01652). Non-enzymatic.

[Reaction sequence 29 (genes listed for only part of it)]
1. Acetyl-CoA <=> Malonyl-CoA. ATP + Acetyl-CoA + HCO3- <=> ADP + Orthophosphate + Malonyl-CoA (R00742, EC 6.4.1.2). Catalysed by acetyl-CoA carboxylase, biotin carboxylase subunit: accC (BMF77_00840); acetyl-CoA carboxylase carboxyl transferase subunit alpha: accA (BMF77_02263); acetyl-CoA carboxylase carboxyl transferase subunit beta: accD (BMF77_01379); acetyl-CoA carboxylase biotin carboxyl carrier protein: accB (BMF77_00823).
2. Malonyl-CoA <=> Malonyl-[acyl-carrier protein]. Malonyl-CoA + Acyl-carrier protein <=> CoA + Malonyl-[acyl-carrier protein] (R01626, EC 2.3.1.39). Catalysed by [acyl-carrier-protein] S-malonyltransferase: fabD (BMF77_02633).
3. From the substrate of step 1: Acetyl-CoA <=> Acetyl-[acyl-carrier protein]. Reaction R01624. No gene is listed for this step.
4. Acetyl-[acyl-carrier protein] + Malonyl-[acyl-carrier protein] <=> Acetoacetyl-[acp]. Reaction R04355 (fabF_1, fabF_2), as in step 1 of reaction sequence 1.
  Alternative to steps 3-4: Acetyl-CoA + Malonyl-[acyl-carrier protein] <=> Acetoacetyl-[acp]. Acetyl-CoA + Malonyl-[acyl-carrier protein] <=> Acetoacetyl-[acp] + CoA + CO2 (R10707, EC 2.3.1.180). Catalysed by 3-oxoacyl-[acyl-carrier-protein] synthase III: fabH (BMF77_02634).

This pathway is Metabolic pathways - Dolichospermum sp. UHCC 0315A.
KEGG pathway dou01100
